Glutamate metabolism in Risungbinella massiliensis GD1
Subsystem of EMBL GEMs Risungbinella massiliensis GD1, a genome-scale metabolic model of Risungbinella massiliensis GD1. It holds 3 reactions and 4 genes.
The model file names no subsystems; reactions are grouped by the subsystem or pathway that their identifiers have in BiGG, VMH, KEGG or MetaCyc, so a group may be only a fragment of its pathway.

1. Glutamine synthetase (GLNS), EC 6.3.1.2
   ATP + L-Glutamate + Ammonium → ADP + L-Glutamine + H+ + Phosphate  (cytosol)
   Genes: WP_044639789.1

2. Glutamate synthase (NADPH) (GLUSy), EC 1.4.1.13
   2-Oxoglutarate + L-Glutamine + H+ + NADPH → 2 L-Glutamate + NADP+  (cytosol)
   Genes: WP_044639932.1 and WP_044639933.1

3. Glutamate dehydrogenase  NAD (GLUDxi), EC 1.4.1.4
   L-Glutamate + H2O + NAD+ → 2-Oxoglutarate + H+ + NADH + Ammonium  (cytosol)
   Genes: WP_044640262.1